One subsystem of reduced_model_S4 (LewisLabUCSD/iCHO3K), a genome-scale metabolic model of an organism or community that the file does not name: 22 reactions and 24 genes.

1. 2-Aminoacrylate hydrolysis, EC 4.3.1.17
   h2o + 2-aminoacrylate -> ammonium + pyruvate  (cytosol)
   Genes: Sds or Sdsl

2. L-Serine:pyruvate aminotransferase Glycine, serine and threonine metabolism EC:2.6.1.51
   pyruvate + l-serine -> l-alanine + hydroxypyruvate  (cytosol)
   Genes: Agxt

3. Aldose reductase, EC 1.2.1.19, 1.2.1.23, 1.2.1.49
   h2o + NADP+ + methylglyoxal -> 2 H+ + NADPH + pyruvate  (cytosol)
   Genes: Akr1b1

4. p-cumic alcohol:NAD+ oxidoreductase Glycine, serine and threonine metabolism EC:1.2.1.8
   h2o + NAD+ + betaine aldehyde <-> 2 H+ + NADH + glycine betaine  (cytosol)
   Genes: Aldh7a1 or Aldh9a1

5. p-Cumic alcohol:NADP+ oxidoreductase Glycine, serine and threonine metabolism EC:1.2.1.8
   h2o + NADP+ + betaine aldehyde <-> 2 H+ + NADPH + glycine betaine  (cytosol)
   Genes: Aldh7a1

6. choline dehydrogenase (FAD acceptor), mitochondrial, EC 1.1.99.1
   FAD + choline c5h14no -> FADH2 + betaine aldehyde  (mitochondrion)
   Genes: Chdh

7. betaine-aldehyde dehydrogenase, mitochondrial, EC 1.2.1.8
   h2o + NAD+ + betaine aldehyde -> 2 H+ + NADH + glycine betaine  (mitochondrion)
   Genes: Aldh7a1

8. glycine hydroxymethyltransferase, reversible, mitochondrial, EC 2.1.2.1
   5,6,7,8-tetrahydrofolate + l-serine <-> glycine + h2o + 5,10-methylenetetrahydrofolate  (mitochondrion)
   Genes: Shmt2 or Shmt1

9. 5-aminolevulinate synthase, EC 2.3.1.37
   glycine + H+ + succinyl-coa -> CoA + co2 + 5-amino-4-oxopentanoate  (mitochondrion)
   Genes: Alas2 or Alas1

10. glycine-cleavage complex (lipoamide), mitochondrial, EC 1.4.4.2
   glycine + H+ + lipoamide c8h15nos2 <-> co2 + s aminomethyldihydrolipoamide c9h21n2os2  (mitochondrion)
   Genes: Gldc and (Gcsh or LOC100756550)

11. glycine-cleavage system (lipoamide) irreversible, mitochondrial, EC 2.1.2.10
   s aminomethyldihydrolipoamide c9h21n2os2 + 5,6,7,8-tetrahydrofolate -> ammonium + dihydrolipoamide c8h17nos2 + 5,10-methylenetetrahydrofolate  (mitochondrion)
   Genes: Amt and (Gcsh or LOC100756550)

12. dihydrolipoamide dehydrogenase, EC 1.8.1, 1.8.1.4
   NAD+ + dihydrolipoamide c8h17nos2 <-> H+ + NADH + lipoamide c8h15nos2  (mitochondrion)
   Genes: Dld and (Gcsh or LOC100756550)

13. glycine-cleavage complex (lipoylprotein), mitochondrial, EC 1.4.4.2
   glycine + H+ + lipoylprotein s2x <-> co2 + s aminomethyldihydrolipoylprotein ch6ns2x  (mitochondrion)
   Genes: Gldc and (Gcsh or LOC100756550)

14. glycine-cleavage complex (lipoylprotein) irreversible, mitochondrial, EC 2.1.2.10
   5,6,7,8-tetrahydrofolate + s aminomethyldihydrolipoylprotein ch6ns2x -> ammonium + 5,10-methylenetetrahydrofolate + dihydrolipolprotein h2s2x  (mitochondrion)
   Genes: Amt and (Gcsh or LOC100756550)

15. glycine-cleavage complex (lipoylprotein), mitochondrial, EC 1.8.1.4
   NAD+ + dihydrolipolprotein h2s2x <-> H+ + NADH + lipoylprotein s2x  (mitochondrion)
   Genes: Dld or LOC100774281

16. Glycolate:Oxygen 2-Oxidoreductase
   o2 + glycolate c2h3o3 -> hydrogen peroxide + glyoxylate  (cytosol)
   Genes: Hao1 or Hao2

17. phosphoglycerate dehydrogenase, EC 1.1.1.95
   NAD+ + 3-phospho-d-glycerate -> H+ + NADH + 3-phosphohydroxypyruvate  (cytosol)
   Genes: Phgdh

18. phosphoserine transaminase, EC 2.6.1.52
   l-glutamate(1-) + 3-phosphohydroxypyruvate -> 2-oxoglutarate + o-phospho-l-serine  (cytosol)
   Genes: Psat1

19. phosphoserine phosphatase (L-serine), EC 3.1.3.3
   h2o + o-phospho-l-serine -> phosphate + l-serine  (cytosol)
   Genes: Psph

20. serine racemase, EC 5.1.1.10, 5.1.1.18
   l-serine <-> d-serine  (cytosol)
   Genes: Srr

21. L-threonine deaminase, EC 4.3.1.19
   l-threonine -> ammonium + 2-oxobutanoate  (cytosol)
   Genes: Sds or Sdsl

22. serine-pyruvate aminotransferase
   pyruvate + l-serine -> l-alanine + hydroxypyruvate  (mitochondrion)
   Genes: Agxt2

Subsystem: GLYCINE, SERINE, ALANINE AND THREONINE METABOLISM